Pathway: 2-Oxocarboxylic acid metabolism - Mycoplasma amphoriforme
KEGG pathway mamp01210
Organism: Mycoplasma amphoriforme (Prokaryotes > Bacteria > Mycoplasmatota > Mycoplasma)
Derived from the reference map by orthology, which does not show that the pathway is active here.
Class: Pathway map

## Reactions
  2-Oxoglutarate => Succinyl-CoA. 2-Oxoglutarate + CoA + NAD+ <=> Succinyl-CoA + CO2 + NADH + H+ (R08549, EC 1.2.1.105). Catalysed by dihydrolipoyl dehydrogenase: MAMA39_00720, MAMA39_04310.
  2-Oxoadipate => Glutaryl-CoA. 2-Oxoadipate + CoA + NAD+ <=> Glutaryl-CoA + CO2 + NADH + H+ (R01933, EC 1.2.1.-). Catalysed by dihydrolipoyl dehydrogenase: MAMA39_00720, MAMA39_04310.
  Pyruvate => Acetyl-CoA. Pyruvate + CoA + NAD+ <=> Acetyl-CoA + CO2 + NADH + H+ (R00209, EC 1.2.1.104). Catalysed by pyruvate dehydrogenase E1 component subunit alpha: MAMA39_00760; pyruvate dehydrogenase E1 component subunit beta: MAMA39_00750; dihydrolipoyl dehydrogenase: MAMA39_00720, MAMA39_04310; pyruvate dehydrogenase E2 component (dihydrolipoyllysine-residue acetyltransferase): MAMA39_00730.
  3-Methyl-2-oxobutanoic acid => 2-Methylpropanoyl-CoA. 3-Methyl-2-oxobutanoic acid + CoA + NAD+ <=> 2-Methylpropanoyl-CoA + CO2 + NADH + H+ (R01210, EC 1.2.1.25). Catalysed by dihydrolipoyl dehydrogenase: MAMA39_00720, MAMA39_04310.
  (S)-3-Methyl-2-oxopentanoic acid => (S)-2-Methylbutanoyl-CoA. (S)-3-Methyl-2-oxopentanoic acid + CoA + NAD+ <=> (S)-2-Methylbutanoyl-CoA + CO2 + NADH + H+ (R03171, EC 1.2.1.25). Catalysed by dihydrolipoyl dehydrogenase: MAMA39_00720, MAMA39_04310.
  4-Methyl-2-oxopentanoate => 3-Methylbutanoyl-CoA. 4-Methyl-2-oxopentanoate + CoA + NAD+ <=> 3-Methylbutanoyl-CoA + CO2 + NADH + H+ (R01651, EC 1.2.1.25). Catalysed by dihydrolipoyl dehydrogenase: MAMA39_00720, MAMA39_04310.

## Modules complete in this genome
  Pyruvate oxidation, pyruvate => acetyl-CoA (M00307)
